L-valine degradation I in an organism or community that the file does not name
Subsystem of GCA_000020225.1 (dienerlab/2026_strain_course), a genome-scale metabolic model of an organism or community that the file does not name. It holds 6 reactions and 1 gene.

1. L-Leucine:2-oxoglutarate aminotransferase, EC 2.6.1.42
   2-Oxoglutarate + L-Leucine <=> L-Glutamate + 4MOP  (cytosol)

2. L-Valine:2-oxoglutarate aminotransferase, EC 2.6.1.42
   2-Oxoglutarate + L-Valine <=> L-Glutamate + 3-Methyl-2-oxobutanoate  (cytosol)

3. L-Isoleucine:2-oxoglutarate aminotransferase, EC 2.6.1.42
   2-Oxoglutarate + L-Isoleucine <=> L-Glutamate + 3MOP  (cytosol)

4. (S)-3-methyl-2-oxopentanoate:NAD+ 2-oxidoreductase (CoA-methylbutanoylating), EC 1.2.1.25
   NAD + CoA + 3MOP => CO2 + NADH + 2-Methylbutyryl-CoA  (cytosol)
   Genes: CP001071_1_889

5. 3-methyl-2-oxobutanoate:NAD+ oxidoreductase (CoA-mehtylpropanoylating), EC 1.2.1.25
   NAD + CoA + 3-Methyl-2-oxobutanoate => CO2 + NADH + Isobutyryl-CoA  (cytosol)
   Genes: CP001071_1_889

6. 4-methyl-2-oxopentanoate:NAD+ oxidoreductase (CoA-mehtylpropanoylating), EC 1.2.1.25
   NAD + CoA + 4MOP => CO2 + NADH + Isovaleryl-CoA  (cytosol)
   Genes: CP001071_1_889